GCF_020709455.1 (pascalaldo/bigg_models_data): Fatty Acid Degradation
Organism: an organism or community that the file does not name
4 reactions and 1 gene.
The model file names no subsystems; reactions are grouped by the subsystem or pathway that their identifiers have in BiGG, VMH, KEGG or MetaCyc, so a group may be only a fragment of its pathway.

1. Acyl-CoA dehydrogenase (butanoyl-CoA) (ACOAD1), EC 1.3.1.44, 1.3.1.9, 1.3.99.2
   Crotonoyl-CoA + H+ + Nicotinamide adenine dinucleotide - reduced → Butanoyl-CoA + Nicotinamide adenine dinucleotide  (cytosol)
   Genes: CLOINNGCF_020709455_14750

2. Acyl-CoA dehydrogenase (hexanoyl-CoA) (ACOAD2), EC 1.3.1.44
   H+ + Trans-Hex-2-enoyl-CoA + Nicotinamide adenine dinucleotide - reduced ⇌ Hexanoyl-CoA (n-C6:0CoA) + Nicotinamide adenine dinucleotide  (cytosol)
   Genes: CLOINNGCF_020709455_14750

3. Acyl-CoA dehydrogenase (octanoyl-CoA) (ACOAD3), EC 1.3.99.3
   Nicotinamide adenine dinucleotide + Octanoyl-CoA (n-C8:0CoA) ⇌ H+ + Nicotinamide adenine dinucleotide - reduced + Trans-Oct-2-enoyl-CoA  (cytosol)
   Genes: CLOINNGCF_020709455_14750

4. Acyl-CoA dehydrogenase (tetradecanoyl-CoA) (ACOAD6), EC 1.3.99.3
   Nicotinamide adenine dinucleotide + Tetradecanoyl-CoA (n-C14:0CoA) ⇌ H+ + Nicotinamide adenine dinucleotide - reduced + Trans-Tetradec-2-enoyl-CoA  (cytosol)
   Genes: CLOINNGCF_020709455_14750